Pathway: Sulfur metabolism - Microbacterium sp. PAMC 28756
KEGG pathway mip00920
Organism: Microbacterium sp. PAMC 28756 (Prokaryotes > Bacteria > Actinomycetota > Microbacterium)
Derived from the reference map by orthology, which does not show that the pathway is active here.
Class: Metabolism > Energy metabolism

[Cysteine biosynthesis, serine => cysteine (module M00021, complete in this genome)]
1. L-Serine => O-Acetyl-L-serine. L-Serine + Acetyl-CoA <=> O-Acetyl-L-serine + CoA (R00586, EC 2.3.1.30). Catalysed by serine O-acetyltransferase: AXH82_13140.
2. O-Acetyl-L-serine + Hydrogen sulfide => L-Cysteine. O-Acetyl-L-serine + Hydrogen sulfide <=> L-Cysteine + Acetate (R00897, EC 2.5.1.47). Catalysed by cysteine synthase: AXH82_04550, AXH82_13145.

[Further reactions]
O-Succinyl-L-homoserine + Hydrogen sulfide => Succinate + L-Homocysteine. O-Succinyl-L-homoserine + Hydrogen sulfide <=> L-Homocysteine + Succinate (R01288, EC 2.5.1.48). Catalysed by cystathionine gamma-synthase: AXH82_02510.
Thiosulfate => Sulfite. Thiosulfate + Cyanide ion <=> Sulfite + Thiocyanate (R01931, EC 2.8.1.1). Catalysed by thiosulfate/3-mercaptopyruvate sulfurtransferase: AXH82_15300, AXH82_05950.
L-Homoserine => O-Succinyl-L-homoserine. Succinyl-CoA + L-Homoserine <=> CoA + O-Succinyl-L-homoserine (R01777, EC 2.3.1.46). Catalysed by homoserine O-acetyltransferase/O-succinyltransferase: AXH82_12810.
Alkanesulfonate => Sulfite. Alkanesulfonate + Reduced FMN + Oxygen <=> Aldehyde + FMN + Sulfite + H2O (R07210, EC 1.14.14.5). Catalysed by FMN reductase: AXH82_13480, AXH82_01140.
Methanesulfonic acid => Sulfite. Methanesulfonic acid + Reduced FMN + Oxygen <=> FMN + Sulfite + H2O + Formaldehyde (R10206, EC 1.14.14.34, 1.14.14.5). Catalysed by FMN reductase: AXH82_13480, AXH82_01140.

[Other genes on the map]
AXH82_16610: ABC transporter substrate-binding protein [K15553]
AXH82_16605: nitrate ABC transporter permease [K15554]
AXH82_16615: ABC transporter [K15555; EC 7.6.2.14]

[Modules complete in this genome]
Cysteine biosynthesis, serine => cysteine (M00021)
